Prevotella_melaninogenica_ATCC_25845_SEED_model (Waschina/gapseqEval): Vitamin B6 metabolism
Organism: Prevotella melaninogenica ATCC 25845
8 reactions and 4 genes.
The model file names no subsystems; reactions are grouped by the subsystem or pathway that their identifiers have in BiGG, VMH, KEGG or MetaCyc, so a group may be only a fragment of its pathway.

reaction | equation | compartment | EC | gene rule | PMID
rxn01331_c0: D-erythrose 4-phosphate:NAD+ oxidoreductase | H2O + NAD + D-Erythrose4-phosphate → NADH + 2 H+ + 4-Phosphoerythronate | cytosol_0 | 1.2.1.72 | fig|553174.6.peg.919 | -
rxn03951_c0: NAD-dependent threonine 4-phosphate dehydrogenase | NAD + 4-(Phosphonooxy)-threonine ⇌ NADH + H+ + 2-Amino-3-oxo-4-phosphonooxybutyrate | cytosol_0 | 1.1.1.262 | fig|553174.6.peg.930 or fig|553174.6.peg.930 | -
rxn05116_c0: rxn05116 | H+ + 2-Amino-3-oxo-4-phosphonooxybutyrate → CO2 + 3-Amino-2-oxopropyl phosphate | cytosol_0 | - | fig|553174.6.peg.930 | -
rxn00124_c0: ATP:pyridoxal 5'-phosphotransferase | ATP + Pyridoxal ⇌ ADP + Pyridoxal phosphate + H+ | cytosol_0 | 2.7.1.35 | fig|553174.6.peg.1299 | -
rxn05144_c0: Pyridoxal 5 phosphate synthase | D-Ribulose5-phosphate + L-Glutamine + Glyceraldehyde3-phosphate ⇌ Phosphate + 3 H2O + L-Glutamate + H+ + Pyridoxal phosphate | cytosol_0 | - | unknown gene | -
rxn03445_c0: O-Phospho-4-hydroxy-L-threonine:2-oxoglutarate aminotransferase | 2-Oxoglutarate + 4-(Phosphonooxy)-threonine ⇌ L-Glutamate + 2-Oxo-3-hydroxy-4-phosphobutanoate | cytosol_0 | 2.6.1.52 | fig|553174.6.peg.1795 | -
rxn01396_c0: ATP pyridoxine 5 phosphotransferase | ATP + Pyridoxol ⇌ ADP + H+ + Pyridoxine phosphate | cytosol_0 | 2.7.1.-, 2.7.1.35 | fig|553174.6.peg.1299 | -
rxn01807_c0: ATP:pyridoxal 5'-phosphotransferase | ATP + PM ⇌ ADP + H+ + Pyridoxamine phosphate | cytosol_0 | 2.7.1.35 | fig|553174.6.peg.1299 | -